Cardiolipin Biosynthesis CL(22:5(7Z,10Z,13Z,16Z,19Z)/18:1(9Z)/22:5(7Z,10Z,13Z,16Z,19Z)/16:1(9Z)) (SMP0322821)

Organism: Mus musculus
Category: Metabolite Pathway / Metabolic

Description
Cardiolipin (CL) is an important component of the inner mitochondrial membrane where it constitutes about 20% of the total lipid composition. It is essential for the optimal function of numerous enzymes that are involved in mitochondrial energy metabolism (Wikipedia). Cardiolipin biosynthesis occurs mainly in the mitochondria, but there also exists an alternative synthesis route for CDP-diacylglycerol that takes place in the endoplasmic reticulum. This second route may supplement this pathway. All membrane-localized enzymes are coloured dark green in the image. First, dihydroxyacetone phosphate (or glycerone phosphate) from glycolysis is used by the cytosolic enzyme glycerol-3-phosphate dehydrogenase [NAD(+)] to synthesize sn-glycerol 3-phosphate. Second, the mitochondrial outer membrane enzyme glycerol-3-phosphate acyltransferase esterifies an acyl-group to the sn-1 position of sn-glycerol 3-phosphate to form 1-acyl-sn-glycerol 3-phosphate (lysophosphatidic acid or LPA). Third, the enzyme 1-acyl-sn-glycerol-3-phosphate acyltransferase converts LPA into phosphatidic acid (PA or 1,2-diacyl-sn-glycerol 3-phosphate) by esterifying an acyl-group to the sn-2 position of the glycerol backbone. PA is then transferred to the inner mitochondrial membrane to continue cardiolipin synthesis. Fourth, magnesium-dependent phosphatidate cytidylyltransferase catalyzes the conversion of PA into CDP-diacylglycerol. Fifth, CDP-diacylglycerol--glycerol-3-phosphate 3-phosphatidyltransferase synthesizes phosphatidylglycerophosphate (PGP). Sixth, phosphatidylglycerophosphatase and protein-tyrosine phosphatase dephosphorylates PGP to form phosphatidylglycerol (PG). Last, cardiolipin synthase catalyzes the synthesis of cardiolipin by transferring a phosphatidyl group from a second CDP-diacylglycerol to PG. It requires a divalent metal cation cofactor.

Proteins
Glycerol-3-phosphate dehydrogenase [NAD(+)], cytoplasmic (Gpd1, P13707); Glycerol-3-phosphate dehydrogenase [NAD(+)], cytoplasmic (Gpd1, Q5DTS5); 1-Acyl-sn-glycerol-3-phosphate acyltransferase epsilon (Agpat5, Q9D1E8); 1-acyl-sn-glycerol-3-phosphate acyltransferase epsilon (Agpat5, Q8CGN6); Phosphatidate cytidylyltransferase 2 (Cds2, Q99L43); Phosphatidate cytidylyltransferase 2 (Cds2, Q6NSU1); CDP-diacylglycerol--glycerol-3-phosphate 3-phosphatidyltransferase, mitochondrial (Pgs1, Q8BHF7); CDP-diacylglycerol--glycerol-3-phosphate 3-phosphatidyltransferase, mitochondrial (Pgs1, Q8R4R7); Phosphatidylglycerophosphatase and protein-tyrosine phosphatase 1 (Ptpmt1, Q66GT5); Phosphatidylglycerophosphatase and protein-tyrosine phosphatase 1 (Ptpmt1, Q9D622); Glycerol-3-phosphate acyltransferase; Cardiolipin synthase

Genes in the diagram
Gpam, Crls1

Metabolites
CDP-DG(22:5(7Z,10Z,13Z,16Z,19Z)/16:1(9Z)); CDP-DG(22:5(7Z,10Z,13Z,16Z,19Z)/18:1(9Z)); Clupanodonoyl-CoA; Coenzyme A; Cytidine monophosphate; Cytidine triphosphate; Dihydroxyacetone phosphate; Glycerol 3-phosphate; Hydrogen Ion; LysoPA(22:5(7Z,10Z,13Z,16Z,19Z)/0:0); NAD; NADH; Oleoyl-CoA; PA(22:5(7Z,10Z,13Z,16Z,19Z)/18:1(9Z)); PG(16:0/16:0); PGP(22:5(7Z,10Z,13Z,16Z,19Z)/18:1(9Z)); Phosphate; Pyrophosphate; Water

Reactions among these elements
1. Dihydroxyacetone phosphate + NADH => Glycerol 3-phosphate + NAD; catalyst: Glycerol-3-phosphate dehydrogenase [NAD(+)], cytoplasmic (Gpd1)
2. Clupanodonoyl-CoA + Glycerol 3-phosphate => Coenzyme A + LysoPA(22:5(7Z,10Z,13Z,16Z,19Z)/0:0); catalyst: Glycerol-3-phosphate acyltransferase (Gpam)
3. LysoPA(22:5(7Z,10Z,13Z,16Z,19Z)/0:0) + Oleoyl-CoA => PA(22:5(7Z,10Z,13Z,16Z,19Z)/18:1(9Z)) + Coenzyme A; catalyst: 1-Acyl-sn-glycerol-3-phosphate acyltransferase epsilon (Agpat5)
4. Cytidine triphosphate + PA(22:5(7Z,10Z,13Z,16Z,19Z)/18:1(9Z)) => Pyrophosphate + CDP-DG(22:5(7Z,10Z,13Z,16Z,19Z)/18:1(9Z)); catalyst: Phosphatidate cytidylyltransferase 2 (Cds2)
5. CDP-DG(22:5(7Z,10Z,13Z,16Z,19Z)/18:1(9Z)) + Glycerol 3-phosphate => PGP(22:5(7Z,10Z,13Z,16Z,19Z)/18:1(9Z)) + Cytidine monophosphate; catalyst: CDP-diacylglycerol--glycerol-3-phosphate 3-phosphatidyltransferase, mitochondrial (Pgs1)

References
PMID 3027100, PMID 3755721, PMID 3015943, PMID 1721057, PMID 16682971, PMID 16141072